Microbial metabolism in diverse environments - Salmonella enterica subsp. enterica serovar Heidelberg B182 (part 1 of 2)
KEGG pathway shb01120
Organism: Salmonella enterica subsp. enterica serovar Heidelberg B182 (Prokaryotes > Bacteria > Enterobacteria > Salmonella)
Projected from a reference pathway through KEGG orthologs, so not all of it need apply to this organism.
Class: Pathway map

[Pentose phosphate pathway (Pentose phosphate cycle) (module M00004, complete in this genome)]
1. beta-D-Glucose 6-phosphate <=> D-Glucono-1,5-lactone 6-phosphate. beta-D-Glucose 6-phosphate + NADP+ <=> D-Glucono-1,5-lactone 6-phosphate + NADPH + H+ (R02736, EC 1.1.1.363, 1.1.1.49). Catalysed by glucose-6-phosphate 1-dehydrogenase: SU5_02497. Alternatively: beta-D-Glucose 6-phosphate + NAD+ <=> D-Glucono-1,5-lactone 6-phosphate + NADH + H+ (R10907, EC 1.1.1.363). Catalysed by glucose-6-phosphate 1-dehydrogenase: SU5_02497.
2. D-Glucono-1,5-lactone 6-phosphate <=> 6-Phospho-D-gluconate. D-Glucono-1,5-lactone 6-phosphate + H2O <=> 6-Phospho-D-gluconate (R02035, EC 3.1.1.31). Catalysed by 6-phosphogluconolactonase: SU5_01457.
3. 6-Phospho-D-gluconate <=> D-Ribulose 5-phosphate. 6-Phospho-D-gluconate + NADP+ <=> D-Ribulose 5-phosphate + CO2 + NADPH + H+ (R01528, EC 1.1.1.44). Catalysed by 6-phosphogluconate dehydrogenase: SU5_02675. Alternatively: 6-Phospho-D-gluconate + NAD+ <=> D-Ribulose 5-phosphate + CO2 + NADH + H+ (R10221, EC 1.1.1.343). Catalysed by 6-phosphogluconate dehydrogenase: SU5_02675.
4. D-Ribulose 5-phosphate <=> D-Xylulose 5-phosphate (R01529, EC 5.1.3.1). Catalysed by ribulose-phosphate 3-epimerase: SU5_0177, SU5_03526, SU5_03958.
5. From the product of step 3: D-Ribulose 5-phosphate <=> D-Ribose 5-phosphate. D-Ribose 5-phosphate <=> D-Ribulose 5-phosphate (R01056, EC 5.3.1.6). Catalysed by ribose 5-phosphate isomerase A: SU5_03564; ribose 5-phosphate isomerase B: SU5_03531.
6. D-Ribose 5-phosphate + D-Xylulose 5-phosphate <=> Sedoheptulose 7-phosphate + D-Glyceraldehyde 3-phosphate. Sedoheptulose 7-phosphate + D-Glyceraldehyde 3-phosphate <=> D-Ribose 5-phosphate + D-Xylulose 5-phosphate (R01641, EC 2.2.1.1). Catalysed by transketolase: SU5_02934, SU5_02935, SU5_03074, SU5_03577.
7. Sedoheptulose 7-phosphate + D-Glyceraldehyde 3-phosphate <=> D-Erythrose 4-phosphate + D-Fructose 6-phosphate (R08575, EC 2.2.1.2). Catalysed by transaldolase: SU5_03073, SU5_0644.
8. D-Erythrose 4-phosphate + D-Xylulose 5-phosphate <=> D-Fructose 6-phosphate + D-Glyceraldehyde 3-phosphate. D-Fructose 6-phosphate + D-Glyceraldehyde 3-phosphate <=> D-Erythrose 4-phosphate + D-Xylulose 5-phosphate (R01067, EC 2.2.1.1). Catalysed by transketolase: SU5_02934, SU5_02935, SU5_03074, SU5_03577.
9. D-Fructose 6-phosphate <=> alpha-D-Glucose 6-phosphate. alpha-D-Glucose 6-phosphate <=> D-Fructose 6-phosphate (R13199, EC 5.3.1.9). Catalysed by glucose-6-phosphate isomerase: SU5_0297; glucose-6-phosphate isomerase, archaeal: SU5_03245.
10. alpha-D-Glucose 6-phosphate <=> beta-D-Glucose 6-phosphate (R02739, EC 5.1.3.15, 5.3.1.9). Catalysed by glucose-6-phosphate 1-epimerase: SU5_01908; glucose-6-phosphate isomerase: SU5_0297; glucose-6-phosphate isomerase, archaeal: SU5_03245.

[Lysine degradation, bacteria, L-lysine => succinate (module M00956, complete in this genome)]
1. L-Lysine <=> Cadaverine. L-Lysine <=> Cadaverine + CO2 (R00462, EC 4.1.1.18). Catalysed by lysine decarboxylase: SU5_03156, SU5_0883.
2. Cadaverine <=> 5-Aminopentanal. Cadaverine + 2-Oxoglutarate <=> 5-Aminopentanal + L-Glutamate (R12214, EC 2.6.1.82). Catalysed by putrescine aminotransferase: SU5_03713.
3. 5-Aminopentanal <=> 5-Aminopentanoate. 5-Aminopentanal + NAD+ + H2O <=> 5-Aminopentanoate + NADH + H+ (R12215, EC 1.2.1.19). Catalysed by aminobutyraldehyde dehydrogenase: SU5_02211.
4. 5-Aminopentanoate <=> 5-Oxopentanoate. 5-Aminopentanoate + 2-Oxoglutarate <=> 5-Oxopentanoate + L-Glutamate (R02274, EC 2.6.1.48). Catalysed by 4-aminobutyrate aminotransferase / (S)-3-amino-2-methylpropionate transaminase / 5-aminovalerate transaminase: SU5_03277.
5. 5-Oxopentanoate <=> Glutarate. 5-Oxopentanoate + NAD+ + H2O <=> Glutarate + NADH + H+ (R02401, EC 1.2.1.20). Catalysed by succinate-semialdehyde dehydrogenase / glutarate-semialdehyde dehydrogenase: SU5_03276, SU5_0563.
6. Glutarate + 2-Oxoglutarate <=> (S)-2-Hydroxyglutarate + Succinate. Glutarate + 2-Oxoglutarate + Oxygen <=> (S)-2-Hydroxyglutarate + Succinate + CO2 (R12216, EC 1.14.11.64). Catalysed by glutarate dioxygenase: SU5_03274.
7. (S)-2-Hydroxyglutarate <=> 2-Oxoglutarate. (S)-2-Hydroxyglutarate + Quinone <=> 2-Oxoglutarate + Hydroquinone (R12217, EC 1.1.5.13). Catalysed by (S)-2-hydroxyglutarate dehydrogenase: SU5_03275.

[Homoprotocatechuate degradation, homoprotocatechuate => 2-oxohept-3-enedioate (module M00533, complete in this genome)]
1. 3,4-Dihydroxyphenylacetate <=> 2-Hydroxy-5-carboxymethylmuconate semialdehyde. 3,4-Dihydroxyphenylacetate + Oxygen <=> 2-Hydroxy-5-carboxymethylmuconate semialdehyde (R03303, EC 1.13.11.15). Catalysed by 3,4-dihydroxyphenylacetate 2,3-dioxygenase: SU5_01734.
2. 2-Hydroxy-5-carboxymethylmuconate semialdehyde <=> 5-Carboxymethyl-2-hydroxymuconate. 2-Hydroxy-5-carboxymethylmuconate semialdehyde + NAD+ + H2O <=> 5-Carboxymethyl-2-hydroxymuconate + NADH + H+ (R04418, EC 1.2.1.60). Catalysed by 5-carboxymethyl-2-hydroxymuconic-semialdehyde dehydrogenase: SU5_01733.
3. 5-Carboxymethyl-2-hydroxymuconate <=> 5-Carboxy-2-oxohept-3-enedioate (R04379, EC 5.3.3.10). Catalysed by 5-carboxymethyl-2-hydroxymuconate isomerase: SU5_01735.
4. 5-Carboxy-2-oxohept-3-enedioate <=> 2-Hydroxyhepta-2,4-dienedioate. 5-Carboxy-2-oxohept-3-enedioate <=> 2-Hydroxyhepta-2,4-dienedioate + CO2 (R04380, EC 4.1.1.68). Catalysed by 5-oxopent-3-ene-1,2,5-tricarboxylate decarboxylase / 2-hydroxyhepta-2,4-diene-1,7-dioate isomerase: SU5_01732.
5. 2-Hydroxyhepta-2,4-dienedioate <=> 2-Oxohept-3-enedioate. 2-Oxohept-3-enedioate <=> 2-Hydroxyhepta-2,4-dienedioate (R04134, EC 5.3.3.-). Catalysed by 5-oxopent-3-ene-1,2,5-tricarboxylate decarboxylase / 2-hydroxyhepta-2,4-diene-1,7-dioate isomerase: SU5_01732.

[Ascorbate degradation, ascorbate => D-xylulose-5P (module M00550, complete in this genome)]
1. Ascorbate <=> L-Ascorbate 6-phosphate. Protein N(pi)-phospho-L-histidine + Ascorbate <=> Protein histidine + L-Ascorbate 6-phosphate (R07671, EC 2.7.1.194). Catalysed by ascorbate PTS system EIIA or EIIAB component: SU5_02938, SU5_0455; ascorbate PTS system EIIB component: SU5_01553, SU5_02937, SU5_0454; ascorbate PTS system EIIC component: SU5_01552, SU5_02936, SU5_0453.
2. L-Ascorbate 6-phosphate <=> 3-Dehydro-L-gulonate 6-phosphate. L-Ascorbate 6-phosphate + H2O <=> 3-Dehydro-L-gulonate 6-phosphate (R07677, EC 3.1.1.-). Catalysed by L-ascorbate 6-phosphate lactonase: SU5_0452.
3. 3-Dehydro-L-gulonate 6-phosphate <=> L-Xylulose 5-phosphate. 3-Dehydro-L-gulonate 6-phosphate + H+ <=> L-Xylulose 5-phosphate + CO2 (R07125, EC 4.1.1.85). Catalysed by 3-dehydro-L-gulonate-6-phosphate decarboxylase: SU5_04152, SU5_0456.
4. L-Xylulose 5-phosphate <=> L-Ribulose 5-phosphate. L-Ribulose 5-phosphate <=> L-Xylulose 5-phosphate (R03244, EC 5.1.3.22). Catalysed by L-ribulose-5-phosphate 3-epimerase: SU5_04153, SU5_0457.
5. L-Ribulose 5-phosphate <=> D-Xylulose 5-phosphate (R05850, EC 5.1.3.4). Catalysed by L-ribulose-5-phosphate 4-epimerase: SU5_04154, SU5_0458, SU5_0734.

[Methylcitrate cycle (module M00982, complete in this genome)]
1. Oxaloacetate + Propanoyl-CoA <=> 2-Methylcitrate. 2-Methylcitrate + CoA <=> Propanoyl-CoA + Oxaloacetate + H2O (R00931, EC 2.3.3.5). Catalysed by 2-methylcitrate synthase: SU5_01061.
2. 2-Methylcitrate <=> 2-Methyl-trans-aconitate. Reaction R11263. No gene is listed for this step.
3. 2-Methyl-trans-aconitate <=> (Z)-But-2-ene-1,2,3-tricarboxylate. Reaction R11264. No gene is listed for this step.
  Alternative to steps 2-3: 2-Methylcitrate <=> (Z)-But-2-ene-1,2,3-tricarboxylate. 2-Methylcitrate <=> (Z)-But-2-ene-1,2,3-tricarboxylate + H2O (R04424, EC 4.2.1.79). Catalysed by 2-methylcitrate dehydratase: SU5_01062.
4. (Z)-But-2-ene-1,2,3-tricarboxylate <=> (2S,3R)-3-Hydroxybutane-1,2,3-tricarboxylate. (2S,3R)-3-Hydroxybutane-1,2,3-tricarboxylate <=> (Z)-But-2-ene-1,2,3-tricarboxylate + H2O (R04425, EC 4.2.1.99). Catalysed by aconitate hydratase 2 / 2-methylisocitrate dehydratase: SU5_0793; aconitate hydratase A / 2-methylisocitrate dehydratase: SU5_02321.
5. (2S,3R)-3-Hydroxybutane-1,2,3-tricarboxylate <=> Succinate. (2S,3R)-3-Hydroxybutane-1,2,3-tricarboxylate <=> Pyruvate + Succinate (R00409, EC 4.1.3.30). Catalysed by isocitrate/methylisocitrate lyase: SU5_0259; methylisocitrate lyase: SU5_01060.
6. Succinate <=> Fumarate. Quinone + Succinate <=> Hydroquinone + Fumarate (R02164, EC 1.3.5.1). Catalysed by succinate dehydrogenase flavoprotein subunit: SU5_01413; succinate dehydrogenase iron-sulfur subunit: SU5_01414; succinate dehydrogenase cytochrome b subunit: SU5_01411; succinate dehydrogenase membrane anchor subunit: SU5_01412; succinate dehydrogenase flavoprotein subunit: SU5_0417; succinate dehydrogenase iron-sulfur subunit: SU5_0416; succinate dehydrogenase subunit C: SU5_0415; succinate dehydrogenase subunit D: SU5_0414.
7. Fumarate <=> (S)-Malate. (S)-Malate <=> Fumarate + H2O (R01082, EC 4.2.1.2). Catalysed by fumarate hydratase D: SU5_02005; fumarate hydratase, class I: SU5_02079, SU5_0375; fumarate hydratase subunit alpha: SU5_01434; fumarate hydratase subunit beta: SU5_01433; fumarate hydratase, class II: SU5_02080.
8. (S)-Malate <=> Oxaloacetate. (S)-Malate + NAD+ <=> Oxaloacetate + NADH + H+ (R00342, EC 1.1.1.37). Catalysed by malate dehydrogenase: SU5_03843.

[Formaldehyde assimilation, ribulose monophosphate pathway (module M00345, complete in this genome)]
1. D-Ribulose 5-phosphate + Formaldehyde <=> D-arabino-Hex-3-ulose 6-phosphate (R05338, EC 4.1.2.43). Catalysed by 3-hexulose-6-phosphate synthase: SU5_03243.
2. D-arabino-Hex-3-ulose 6-phosphate <=> D-Fructose 6-phosphate (R05339, EC 5.3.1.27). Catalysed by 6-phospho-3-hexuloisomerase: SU5_03244, SU5_03524.
3. D-Fructose 6-phosphate <=> D-Fructose 1,6-bisphosphate. ATP + D-Fructose 6-phosphate <=> ADP + D-Fructose 1,6-bisphosphate (R00756, EC 2.7.1.11). Catalysed by 6-phosphofructokinase 1: SU5_0160; 6-phosphofructokinase 2: SU5_01945.
4. D-Fructose 1,6-bisphosphate <=> D-Glyceraldehyde 3-phosphate. D-Fructose 1,6-bisphosphate <=> Glycerone phosphate + D-Glyceraldehyde 3-phosphate (R01068, EC 4.1.2.13). Catalysed by fructose-bisphosphate aldolase, class II: SU5_03569; fructose-bisphosphate aldolase, class I: SU5_02734.

[Entner-Doudoroff pathway, glucose-6P => glyceraldehyde-3P + pyruvate (module M00008, complete in this genome)]
1. beta-D-Glucose 6-phosphate <=> D-Glucono-1,5-lactone 6-phosphate. Reaction R02736 (SU5_02497), as in step 1 of module M00004.
2. D-Glucono-1,5-lactone 6-phosphate <=> 6-Phospho-D-gluconate. Reaction R02035 (SU5_01457), as in step 2 of module M00004.
3. 6-Phospho-D-gluconate <=> 2-Dehydro-3-deoxy-6-phospho-D-gluconate. 6-Phospho-D-gluconate <=> 2-Dehydro-3-deoxy-6-phospho-D-gluconate + H2O (R02036, EC 4.2.1.12). Catalysed by phosphogluconate dehydratase: SU5_02496.
4. 2-Dehydro-3-deoxy-6-phospho-D-gluconate <=> D-Glyceraldehyde 3-phosphate + Pyruvate (R05605, EC 4.1.2.14). Catalysed by 2-dehydro-3-deoxyphosphogluconate aldolase / (4S)-4-hydroxy-2-oxoglutarate aldolase: SU5_02495; 2-dehydro-3-deoxy-phosphogluconate aldolase: SU5_04243.

[Assimilatory sulfate reduction, sulfate => H2S (module M00176, complete in this genome)]
1. Sulfate <=> Adenylyl sulfate. ATP + Sulfate <=> Diphosphate + Adenylyl sulfate (R00529, EC 2.7.7.4). Catalysed by sulfate adenylyltransferase subunit 1: SU5_03415; sulfate adenylyltransferase subunit 2: SU5_03416.
2. Adenylyl sulfate <=> 3'-Phosphoadenylyl sulfate. ATP + Adenylyl sulfate <=> ADP + 3'-Phosphoadenylyl sulfate (R00509, EC 2.7.1.25). Catalysed by adenylylsulfate kinase: SU5_03414.
3. 3'-Phosphoadenylyl sulfate <=> Sulfite. Thioredoxin + 3'-Phosphoadenylyl sulfate <=> Thioredoxin disulfide + Sulfite + Adenosine 3',5'-bisphosphate (R02021, EC 1.8.4.8). Catalysed by phosphoadenosine phosphosulfate reductase: SU5_03427.
4. Sulfite <=> Hydrogen sulfide. Hydrogen sulfide + 3 NADP+ + 3 H2O <=> Sulfite + 3 NADPH + 3 H+ (R00858, EC 1.8.1.2). Catalysed by sulfite reductase (NADPH) flavoprotein alpha-component: SU5_03429; sulfite reductase (NADPH) hemoprotein beta-component: SU5_03428; anaerobic sulfite reductase subunit C: SU5_03147; anaerobic sulfite reductase subunit A: SU5_03145; anaerobic sulfite reductase subunit B: SU5_03146.

[Dissimilatory nitrate reduction, nitrate => ammonia (module M00530, complete in this genome)]
1. Nitrate => Nitrite. Nitrite + Acceptor + H2O <=> Nitrate + Reduced acceptor (R00798, EC 1.7.99.-). Catalysed by nitrate reductase / nitrite oxidoreductase, alpha subunit: SU5_02190, SU5_02368; nitrate reductase / nitrite oxidoreductase, beta subunit: SU5_02192, SU5_02367; nitrate reductase gamma subunit: SU5_02194, SU5_02365; nitrate reductase (cytochrome): SU5_02855; nitrate reductase (cytochrome), electron transfer subunit: SU5_02852. Alternatively: Nitrate + Hydroquinone <=> Nitrite + Quinone + H2O (R09497, EC 1.7.5.1). Catalysed by nitrate reductase / nitrite oxidoreductase, alpha subunit: SU5_02190, SU5_02368; nitrate reductase / nitrite oxidoreductase, beta subunit: SU5_02192, SU5_02367; nitrate reductase gamma subunit: SU5_02194, SU5_02365. Alternatively: 2 Ferrocytochrome + Nitrate <=> 2 Ferricytochrome + Nitrite + H2O (R03071, EC 1.9.6.1). Catalysed by nitrate reductase (cytochrome): SU5_02855.
2. Nitrite <=> Ammonia. Ammonia + 3 NAD+ + 2 H2O <=> Nitrite + 3 NADH + 3 H+ (R00787, EC 1.7.1.15). Catalysed by nitrite reductase (NADH) large subunit: SU5_03949; nitrite reductase (NADH) small subunit: SU5_03950. Alternatively: Ammonia + 2 H2O + 6 Ferricytochrome c <=> Nitrite + 6 Ferrocytochrome c + 6 H+ (R05712, EC 1.7.2.2). Catalysed by nitrite reductase (cytochrome c-552): SU5_0350.

[Phosphate acetyltransferase-acetate kinase pathway, acetyl-CoA => acetate (module M00579, complete in this genome)]
1. Acetyl-CoA <=> Acetyl phosphate. Acetyl-CoA + Orthophosphate <=> CoA + Acetyl phosphate (R00230, EC 2.3.1.8). Catalysed by phosphate acetyltransferase: SU5_02932.
2. Acetyl phosphate <=> Acetate. ATP + Acetate <=> ADP + Acetyl phosphate (R00315, EC 2.7.2.1). Catalysed by acetate kinase: SU5_02931.

[Reductive pentose phosphate cycle (Calvin cycle) (module M00165, partly present)]
1. CO2 + D-Ribulose 1,5-bisphosphate <=> 3-Phospho-D-glycerate. Reaction R00024. No gene is listed for this step.
2. 3-Phospho-D-glycerate <=> 3-Phospho-D-glyceroyl phosphate. ATP + 3-Phospho-D-glycerate <=> ADP + 3-Phospho-D-glyceroyl phosphate (R01512, EC 2.7.2.3). Catalysed by phosphoglycerate kinase: SU5_03570.
3. 3-Phospho-D-glyceroyl phosphate <=> D-Glyceraldehyde 3-phosphate. D-Glyceraldehyde 3-phosphate + Orthophosphate + NAD+ <=> 3-Phospho-D-glyceroyl phosphate + NADH + H+ (R01061, EC 1.2.1.12). Catalysed by glyceraldehyde 3-phosphate dehydrogenase (phosphorylating): SU5_01909.
4. D-Glyceraldehyde 3-phosphate <=> Glycerone phosphate (R01015, EC 5.3.1.1). Catalysed by triosephosphate isomerase (TIM): SU5_0178.
5. D-Glyceraldehyde 3-phosphate + Glycerone phosphate <=> D-Fructose 1,6-bisphosphate. Reaction R01068 (SU5_03569, SU5_02734), as in step 4 of module M00345.
6. D-Fructose 1,6-bisphosphate <=> D-Fructose 6-phosphate. D-Fructose 1,6-bisphosphate + H2O <=> D-Fructose 6-phosphate + Orthophosphate (R00762, EC 3.1.3.11). Catalysed by fructose-1,6-bisphosphatase II: SU5_0182; fructose-1,6-bisphosphatase I: SU5_0484.
7. D-Fructose 6-phosphate + D-Glyceraldehyde 3-phosphate <=> D-Erythrose 4-phosphate + D-Xylulose 5-phosphate. Reaction R01067 (SU5_02934, SU5_02935, SU5_03074, SU5_03577), as in step 8 of module M00004.
8. D-Erythrose 4-phosphate + Glycerone phosphate <=> Sedoheptulose 1,7-bisphosphate. Sedoheptulose 1,7-bisphosphate <=> Glycerone phosphate + D-Erythrose 4-phosphate (R01829, EC 4.1.2.13). Catalysed by fructose-bisphosphate aldolase, class II: SU5_03569; fructose-bisphosphate aldolase, class I: SU5_02734.
9. From the product of step 7: D-Erythrose 4-phosphate + D-Fructose 6-phosphate <=> Sedoheptulose 7-phosphate + D-Glyceraldehyde 3-phosphate. Reaction R08575 (SU5_03073, SU5_0644), as in step 7 of module M00004.
10. From the product of step 8: Sedoheptulose 1,7-bisphosphate <=> Sedoheptulose 7-phosphate. Reaction R01845. No gene is listed for this step.
11. Sedoheptulose 7-phosphate + D-Glyceraldehyde 3-phosphate <=> D-Ribose 5-phosphate + D-Xylulose 5-phosphate. Reaction R01641 (SU5_02934, SU5_02935, SU5_03074, SU5_03577), as in step 6 of module M00004.
12. D-Ribose 5-phosphate <=> D-Ribulose 5-phosphate. Reaction R01056 (SU5_03564, SU5_03531), as in step 5 of module M00004.
13. From the product of step 11: D-Xylulose 5-phosphate <=> D-Ribulose 5-phosphate. Reaction R01529 (SU5_0177, SU5_03526, SU5_03958), as in step 4 of module M00004.
14. D-Ribulose 5-phosphate <=> D-Ribulose 1,5-bisphosphate. ATP + D-Ribulose 5-phosphate <=> ADP + D-Ribulose 1,5-bisphosphate (R01523, EC 2.7.1.19). Catalysed by phosphoribulokinase: SU5_03939.

[Reductive citrate cycle (Arnon-Buchanan cycle) (module M00173, partly present)]
1. Acetyl-CoA <=> Pyruvate. 2 Reduced ferredoxin + Acetyl-CoA + CO2 + 2 H+ <=> 2 Oxidized ferredoxin + Pyruvate + CoA (R01196, EC 1.2.7.1). Catalysed by pyruvate-ferredoxin/flavodoxin oxidoreductase: SU5_02262. Alternatively: Pyruvate + CoA + Oxidized flavodoxin <=> Acetyl-CoA + CO2 + Reduced flavodoxin (R10866, EC 1.2.8.1). Catalysed by pyruvate-ferredoxin/flavodoxin oxidoreductase: SU5_02262.
2. Pyruvate <=> Phosphoenolpyruvate. ATP + Pyruvate + H2O <=> AMP + Phosphoenolpyruvate + Orthophosphate (R00199, EC 2.7.9.2). Catalysed by pyruvate, water dikinase: SU5_01967.
3. Phosphoenolpyruvate <=> Oxaloacetate. Orthophosphate + Oxaloacetate <=> H2O + Phosphoenolpyruvate + CO2 (R00345, EC 4.1.1.31). Catalysed by phosphoenolpyruvate carboxylase: SU5_0211.
4. Oxaloacetate <=> (S)-Malate. Reaction R00342 (SU5_03843), as in step 8 of module M00982.
5. (S)-Malate <=> Fumarate. Reaction R01082 (SU5_02005, SU5_02079, SU5_0375, SU5_01434, SU5_01433, SU5_02080), as in step 7 of module M00982.
6. Fumarate <=> Succinate. Reaction R02164 (SU5_01413, SU5_01414, SU5_01411, SU5_01412, SU5_0417, SU5_0416, SU5_0415, SU5_0414), as in step 6 of module M00982.
7. Succinate <=> Succinyl-CoA. ATP + Succinate + CoA <=> ADP + Orthophosphate + Succinyl-CoA (R00405, EC 6.2.1.5). Catalysed by succinyl-CoA synthetase alpha subunit: SU5_01418; succinyl-CoA synthetase beta subunit: SU5_01417.
8. Succinyl-CoA <=> 2-Oxoglutarate. Reaction R01197. No gene is listed for this step.
9. 2-Oxoglutarate <=> Isocitrate. Isocitrate + NADP+ <=> 2-Oxoglutarate + CO2 + NADPH + H+ (R00267, EC 1.1.1.42). Catalysed by isocitrate dehydrogenase: SU5_01864.
10. Isocitrate <=> cis-Aconitate. Isocitrate <=> cis-Aconitate + H2O (R01900, EC 4.2.1.3). Catalysed by aconitate hydratase: SU5_02321; aconitate hydratase 2 / 2-methylisocitrate dehydratase: SU5_0793.
11. cis-Aconitate <=> Citrate. Citrate <=> cis-Aconitate + H2O (R01325, EC 4.2.1.3). Catalysed by aconitate hydratase: SU5_02321; aconitate hydratase 2 / 2-methylisocitrate dehydratase: SU5_0793.
12. Citrate <=> (3S)-Citryl-CoA. Reaction R01322. No gene is listed for this step.
13. (3S)-Citryl-CoA <=> Oxaloacetate + Acetyl-CoA. Reaction R00354. No gene is listed for this step.

[Dicarboxylate-hydroxybutyrate cycle (module M00374, partly present)]
1. Acetyl-CoA <=> Pyruvate. Reaction R01196 (SU5_02262), as in step 1 of module M00173.
2. Pyruvate <=> Phosphoenolpyruvate. Reaction R00199 (SU5_01967), as in step 2 of module M00173.
3. Phosphoenolpyruvate <=> Oxaloacetate. Reaction R00345 (SU5_0211), as in step 3 of module M00173.
4. Oxaloacetate <=> (S)-Malate. Reaction R00342 (SU5_03843), as in step 8 of module M00982.
5. (S)-Malate <=> Fumarate. Reaction R01082 (SU5_02005, SU5_02079, SU5_0375, SU5_01434, SU5_01433, SU5_02080), as in step 7 of module M00982.
6. Fumarate <=> Succinate. Reaction R02164 (SU5_01413, SU5_01414, SU5_01411, SU5_01412, SU5_0417, SU5_0416, SU5_0415, SU5_0414), as in step 6 of module M00982.
7. Succinate <=> Succinyl-CoA. Reaction R00405 (SU5_01418, SU5_01417), as in step 7 of module M00173.
8. Succinyl-CoA <=> Succinate semialdehyde. Reaction R09280. No gene is listed for this step.
9. Succinate semialdehyde <=> 4-Hydroxybutanoic acid. Reaction R09281. No gene is listed for this step.
10. 4-Hydroxybutanoic acid <=> 4-Hydroxybutyryl-CoA. Reaction R09279. No gene is listed for this step.
11. 4-Hydroxybutyryl-CoA <=> Crotonoyl-CoA. Reaction R10782. No gene is listed for this step.
12. Crotonoyl-CoA <=> (S)-3-Hydroxybutanoyl-CoA. (S)-3-Hydroxybutanoyl-CoA <=> Crotonoyl-CoA + H2O (R03026, EC 4.2.1.17). Catalysed by 3-hydroxyacyl-CoA dehydrogenase / enoyl-CoA hydratase / 3-hydroxybutyryl-CoA epimerase: SU5_02983; 3-hydroxyacyl-CoA dehydrogenase / enoyl-CoA hydratase / 3-hydroxybutyryl-CoA epimerase / enoyl-CoA isomerase: SU5_091.
13. (S)-3-Hydroxybutanoyl-CoA <=> Acetoacetyl-CoA. (S)-3-Hydroxybutanoyl-CoA + NAD+ <=> Acetoacetyl-CoA + NADH + H+ (R01975, EC 1.1.1.35). Catalysed by 3-hydroxyacyl-CoA dehydrogenase / enoyl-CoA hydratase / 3-hydroxybutyryl-CoA epimerase: SU5_02983; 3-hydroxyacyl-CoA dehydrogenase / enoyl-CoA hydratase / 3-hydroxybutyryl-CoA epimerase / enoyl-CoA isomerase: SU5_091.
14. Acetoacetyl-CoA <=> Acetyl-CoA. 2 Acetyl-CoA <=> CoA + Acetoacetyl-CoA (R00238, EC 2.3.1.16, 2.3.1.9). Catalysed by acetyl-CoA C-acetyltransferase: SU5_03509; acetyl-CoA acyltransferase: SU5_02984, SU5_090.

[Galacturonate degradation, bacteria, galacturonate => pyruvate + glyceraldehyde-3P (module M00631, partly present)]
1. D-Galacturonate <=> D-Tagaturonate (R01983, EC 5.3.1.12). Catalysed by glucuronate isomerase: SU5_03635.
2. D-Tagaturonate <=> D-Altronate. Reaction R02555. No gene is listed for this step.
3. D-Altronate <=> 2-Dehydro-3-deoxy-D-gluconate. D-Altronate <=> 2-Dehydro-3-deoxy-D-gluconate + H2O (R01540, EC 4.2.1.7). Catalysed by altronate dehydratase small subunit: SU5_01340; altronate dehydratase large subunit: SU5_01341.
4. 2-Dehydro-3-deoxy-D-gluconate <=> 2-Dehydro-3-deoxy-6-phospho-D-gluconate. ATP + 2-Dehydro-3-deoxy-D-gluconate <=> ADP + 2-Dehydro-3-deoxy-6-phospho-D-gluconate (R01541, EC 2.7.1.45). Catalysed by 2-dehydro-3-deoxygluconokinase: SU5_04086.
5. 2-Dehydro-3-deoxy-6-phospho-D-gluconate <=> Pyruvate + D-Glyceraldehyde 3-phosphate. Reaction R05605 (SU5_02495, SU5_04243), as in step 4 of module M00008.

[Further reactions]
  Acetyl-CoA <=> Malonyl-CoA. ATP + Acetyl-CoA + HCO3- <=> ADP + Orthophosphate + Malonyl-CoA (R00742, EC 6.4.1.2). Catalysed by acetyl-CoA carboxylase, biotin carboxylase subunit: SU5_03864; acetyl-CoA carboxylase carboxyl transferase subunit alpha: SU5_0881; acetyl-CoA carboxylase carboxyl transferase subunit beta: SU5_02961; acetyl-CoA carboxylase biotin carboxyl carrier protein: SU5_03863.
  3-Hydroxypropionyl-CoA <=> Propenoyl-CoA. 3-Hydroxypropionyl-CoA <=> Propenoyl-CoA + H2O (R03045, EC 4.2.1.17). Catalysed by 3-hydroxyacyl-CoA dehydrogenase / enoyl-CoA hydratase / 3-hydroxybutyryl-CoA epimerase: SU5_02983; 3-hydroxyacyl-CoA dehydrogenase / enoyl-CoA hydratase / 3-hydroxybutyryl-CoA epimerase / enoyl-CoA isomerase: SU5_091.
  Propenoyl-CoA <=> Propanoyl-CoA. Propanoyl-CoA + NADP+ <=> Propenoyl-CoA + NADPH + H+ (R00919, EC 1.3.1.-). Catalysed by acrylyl-CoA reductase (NADPH): SU5_03860.
  Acetaldehyde <=> Acetyl-CoA. Acetaldehyde + CoA + NAD+ <=> Acetyl-CoA + NADH + H+ (R00228, EC 1.2.1.10). Catalysed by aldehyde dehydrogenase: SU5_03064; acetaldehyde dehydrogenase / alcohol dehydrogenase: SU5_02356.
  Oxaloacetate + Acetyl-CoA <=> Citrate. Citrate + CoA <=> Acetyl-CoA + H2O + Oxaloacetate (R00351, EC 2.3.3.1, 2.3.3.5). Catalysed by citrate synthase: SU5_01410; 2-methylcitrate synthase: SU5_01061.
  Isocitrate <=> Oxalosuccinate. Isocitrate + NADP+ <=> Oxalosuccinate + NADPH + H+ (R01899, EC 1.1.1.42). Catalysed by isocitrate dehydrogenase: SU5_01864.
  Oxalosuccinate <=> 2-Oxoglutarate. Oxalosuccinate <=> 2-Oxoglutarate + CO2 (R00268, EC 1.1.1.42). Catalysed by isocitrate dehydrogenase: SU5_01864.
  2-Oxoglutarate <=> L-Glutamate. L-Glutamate + NADP+ + H2O <=> 2-Oxoglutarate + Ammonia + NADPH + H+ (R00248, EC 1.4.1.13, 1.4.1.3, 1.4.1.4). Catalysed by glutamate dehydrogenase (NAD(P)+): SU5_02399; glutamate dehydrogenase (NADP+): SU5_01918; glutamate synthase (NADPH) large chain: SU5_03815; glutamate synthase (NADPH) small chain: SU5_03816.
  L-Lysine <=> D-Lysine (R00460, EC 5.1.1.10). Catalysed by amino-acid racemase: SU5_03504.
  2-Oxoadipate <=> (R)-2-Hydroxyglutarate. 2-Oxoadipate + Oxygen <=> (R)-2-Hydroxyglutarate + CO2 (R13011, EC 1.13.11.93). Catalysed by 2-oxoadipate dioxygenase/decarboxylase: SU5_02236.
  (R)-2-Hydroxyglutarate <=> 2-Oxoglutarate (R13036, EC 1.1.-.-). Catalysed by (R)-2-hydroxyglutarate dehydrogenase: SU5_01982.
  Glycine <=> L-Serine. 5,10-Methylenetetrahydrofolate + Glycine + H2O <=> Tetrahydrofolate + L-Serine (R00945, EC 2.1.2.1). Catalysed by glycine hydroxymethyltransferase: SU5_03152.
  Hydroxypyruvate <=> D-Glycerate. D-Glycerate + NAD+ <=> Hydroxypyruvate + NADH + H+ (R01388, EC 1.1.1.81). Catalysed by glyoxylate/hydroxypyruvate/2-ketogluconate reductase: SU5_04122; glyoxylate/hydroxypyruvate reductase: SU5_01763.
  D-Glycerate <=> 2-Phospho-D-glycerate. D-Glycerate + ATP <=> 2-Phospho-D-glycerate + ADP (R08572, EC 2.7.1.165). Catalysed by glycerate 2-kinase: SU5_01218, SU5_03449, SU5_03740.
  2-Phospho-D-glycerate <=> Phosphoenolpyruvate. 2-Phospho-D-glycerate <=> Phosphoenolpyruvate + H2O (R00658, EC 4.2.1.11). Catalysed by enolase 1/2/3: SU5_03433.
  5-Carboxy-2-pentenoyl-CoA <=> (3S)-3-Hydroxyadipyl-CoA. 5-Carboxy-2-pentenoyl-CoA + H2O <=> (3S)-3-Hydroxyadipyl-CoA (R06942, EC 4.2.1.17). Catalysed by 3-hydroxyacyl-CoA dehydrogenase / enoyl-CoA hydratase / 3-hydroxybutyryl-CoA epimerase: SU5_02983; 3-hydroxyacyl-CoA dehydrogenase / enoyl-CoA hydratase / 3-hydroxybutyryl-CoA epimerase / enoyl-CoA isomerase: SU5_091.
  (3S)-3-Hydroxyadipyl-CoA <=> 3-Oxoadipyl-CoA. (3S)-3-Hydroxyadipyl-CoA + NAD+ <=> 3-Oxoadipyl-CoA + NADH + H+ (R06941, EC 1.1.1.35). Catalysed by 3-hydroxyacyl-CoA dehydrogenase / enoyl-CoA hydratase / 3-hydroxybutyryl-CoA epimerase: SU5_02983; 3-hydroxyacyl-CoA dehydrogenase / enoyl-CoA hydratase / 3-hydroxybutyryl-CoA epimerase / enoyl-CoA isomerase: SU5_091.
  3-Oxoadipyl-CoA <=> Succinyl-CoA. Succinyl-CoA + Acetyl-CoA <=> CoA + 3-Oxoadipyl-CoA (R00829, EC 2.3.1.16). Catalysed by acetyl-CoA acyltransferase: SU5_02984, SU5_090.
  Acetate <=> Acetyl-CoA. ATP + Acetate + CoA <=> AMP + Diphosphate + Acetyl-CoA (R00235, EC 6.2.1.1). Catalysed by acetyl-CoA synthetase: SU5_0348.
  CO2 <=> Formate. CO2 + Hydrogen <=> Formate (R12754, EC 1.17.98.5). Catalysed by formate dehydrogenase (hydrogenase) / hydrogen-dependent carbon dioxide reductase: SU5_0359, SU5_0360.
  10-Formyltetrahydrofolate <=> 5,10-Methenyltetrahydrofolate. 5,10-Methenyltetrahydrofolate + H2O <=> 10-Formyltetrahydrofolate + H+ (R01655, EC 3.5.4.9). Catalysed by methylenetetrahydrofolate dehydrogenase (NADP+) / methenyltetrahydrofolate cyclohydrolase: SU5_01235.
  5,10-Methenyltetrahydrofolate <=> 5,10-Methylenetetrahydrofolate. 5,10-Methylenetetrahydrofolate + NADP+ <=> 5,10-Methenyltetrahydrofolate + NADPH (R01220, EC 1.5.1.5). Catalysed by methylenetetrahydrofolate dehydrogenase (NADP+) / methenyltetrahydrofolate cyclohydrolase: SU5_01235.
  5,10-Methylenetetrahydrofolate <=> 5-Methyltetrahydrofolate. 5-Methyltetrahydrofolate + NAD+ <=> 5,10-Methylenetetrahydrofolate + NADH + H+ (R07168, EC 1.5.1.54). Catalysed by methylenetetrahydrofolate reductase (NADH): SU5_0204.
  (2R)-3-Sulfolactate <=> 3-Sulfopyruvate. (2R)-3-Sulfolactate + NAD+ <=> 3-Sulfopyruvate + NADH + H+ (R07136, EC 1.1.1.37). Catalysed by malate dehydrogenase: SU5_03843.
  D-Galactonate <=> 2-Dehydro-3-deoxy-D-galactonate. D-Galactonate <=> 2-Dehydro-3-deoxy-D-galactonate + H2O (R03033, EC 4.2.1.6). Catalysed by galactonate dehydratase: SU5_04305.
  L-Aspartate <=> 4-Phospho-L-aspartate. ATP + L-Aspartate <=> ADP + 4-Phospho-L-aspartate (R00480, EC 2.7.2.4). Catalysed by aspartate kinase: SU5_0296; bifunctional aspartokinase / homoserine dehydrogenase 1: SU5_0639; bifunctional aspartokinase / homoserine dehydrogenase 2: SU5_0199.
  4-Phospho-L-aspartate <=> L-Aspartate 4-semialdehyde. L-Aspartate 4-semialdehyde + Orthophosphate + NADP+ <=> 4-Phospho-L-aspartate + NADPH + H+ (R02291, EC 1.2.1.11). Catalysed by aspartate-semialdehyde dehydrogenase: SU5_04014.
  Oxaloacetate <=> Phosphoenolpyruvate. ATP + Oxaloacetate <=> ADP + Phosphoenolpyruvate + CO2 (R00341, EC 4.1.1.49). Catalysed by phosphoenolpyruvate carboxykinase (ATP): SU5_03976.
  (S)-Malate <=> Pyruvate + CO2. (S)-Malate + NADP+ <=> Pyruvate + CO2 + NADPH + H+ (R00216, EC 1.1.1.40). Catalysed by malate dehydrogenase (oxaloacetate-decarboxylating)(NADP+): SU5_03072.
  Acetaldehyde <=> Acetate. Acetaldehyde + NADP+ + H2O <=> Acetate + NADPH + H+ (R00711, EC 1.2.1.-). Catalysed by aldehyde dehydrogenase: SU5_04157.
  Ethylene glycol <=> Glycolaldehyde. Ethylene glycol + NAD+ <=> Glycolaldehyde + NADH + H+ (R01781, EC 1.1.1.77). Catalysed by lactaldehyde reductase: SU5_03462.
  Glycolate <=> Glyoxylate. Glycolate + NADP+ <=> Glyoxylate + NADPH + H+ (R00465, EC 1.1.1.79). Catalysed by glyoxylate/hydroxypyruvate/2-ketogluconate reductase: SU5_04122; glyoxylate/hydroxypyruvate reductase: SU5_01763.
  (S)-Malate <=> Glyoxylate. (S)-Malate + CoA <=> Acetyl-CoA + H2O + Glyoxylate (R00472, EC 2.3.3.9). Catalysed by malate synthase: SU5_0258.
  Pyruvate <=> Phosphoenolpyruvate. ATP + Pyruvate <=> ADP + Phosphoenolpyruvate (R00200, EC 2.7.1.40). Catalysed by pyruvate kinase: SU5_01995, SU5_02499.
  Phosphonoacetaldehyde <=> Acetaldehyde. Phosphonoacetaldehyde + H2O <=> Acetaldehyde + Orthophosphate (R00747, EC 3.11.1.1). Catalysed by phosphonoacetaldehyde hydrolase: SU5_01124.
  Pyruvate <=> Acetyl-CoA. Pyruvate + CoA + NAD+ <=> Acetyl-CoA + CO2 + NADH + H+ (R00209, EC 1.2.1.104). Catalysed by pyruvate dehydrogenase E1 component: SU5_0787; dihydrolipoyl dehydrogenase: SU5_0789; pyruvate dehydrogenase E2 component (dihydrolipoyllysine-residue acetyltransferase): SU5_0788.
  Pyruvate <=> Acetyl-CoA. Acetyl-CoA + Formate <=> CoA + Pyruvate (R00212, EC 2.3.1.54). Catalysed by formate C-acetyltransferase: SU5_01602, SU5_03735.
  Pyruvate + Succinate semialdehyde <=> 2,4-Dihydroxyhept-2-enedioate. Succinate semialdehyde + Pyruvate <=> 2,4-Dihydroxyhept-2-enedioate (R01647, EC 4.1.2.52). Catalysed by 4-hydroxy-2-oxoheptanedioate aldolase: SU5_01737.
  Succinate semialdehyde <=> Succinate. Succinate semialdehyde + NAD+ + H2O <=> Succinate + NADH + H+ (R00713, EC 1.2.1.16, 1.2.1.24). Catalysed by succinate-semialdehyde dehydrogenase / glutarate-semialdehyde dehydrogenase: SU5_03276, SU5_0563; succinate-semialdehyde dehydrogenase: SU5_02134.
  Succinate semialdehyde <=> Succinate. Succinate semialdehyde + NADP+ + H2O <=> Succinate + NADPH + H+ (R00714, EC 1.2.1.16, 1.2.1.79). Catalysed by succinate-semialdehyde dehydrogenase / glutarate-semialdehyde dehydrogenase: SU5_03276, SU5_0563; succinate-semialdehyde dehydrogenase: SU5_02134.
  L-Glutamate <=> L-Glutamine. 2 L-Glutamate + NADP+ <=> L-Glutamine + 2-Oxoglutarate + NADPH + H+ (R00114, EC 1.4.1.13). Catalysed by glutamate synthase (NADPH) large chain: SU5_03815; glutamate synthase (NADPH) small chain: SU5_03816.
  L-Glutamate <=> 2-Oxoglutarate. L-Glutamate + NAD+ + H2O <=> 2-Oxoglutarate + Ammonia + NADH + H+ (R00243, EC 1.4.1.3). Catalysed by glutamate dehydrogenase (NAD(P)+): SU5_02399.
